Achromobacter xylosoxidans G1414 (cristalzucsd/Achromobacter_xylosoxidans): genome-scale metabolic model of Achromobacter xylosoxidans
File G1414.mat in the GitHub repository cristalzucsd/Achromobacter_xylosoxidans.

The model has 2146 reactions, 1779 metabolites and 1222 genes. Metabolites by compartment: cytoplasm 1020, periplasm 397, extracellular 362.
The model file names no subsystems; reactions are grouped by the subsystem or pathway that their identifiers have in BiGG, VMH, KEGG or MetaCyc, so a group may be only a fragment of its pathway.

Subsystems (reactions, genes):
- Exchange and demand reactions: 356, 0
- Transport, Inner Membrane: 269, 214
- Cofactor and Prosthetic Group Biosynthesis: 190, 161
- Alternate Carbon Metabolism: 171, 158
- Glycerophospholipid metabolism: 159, 32
- Nucleotide Salvage Pathway: 126, 59
- Cell Envelope Biosynthesis: 116, 71
- Transport, Outer Membrane Porin: 91, 37
- Inorganic Ion Transport and Metabolism: 80, 66
- Lipopolysaccharide Biosynthesis / Recycling: 43, 36
- Membrane Lipid Metabolism: 43, 42
- Transport: 40, 3
- Arginine and proline metabolism: 35, 33
- Murein Recycling: 32, 25
- Oxidative Phosphorylation: 31, 75
- Transport, Outer Membrane: 30, 14
- Purine and Pyrimidine Biosynthesis: 27, 23
- Tyrosine, Tryptophan, and Phenylalanine Metabolism: 22, 43
- Glycolysis / Gluconeogenesis: 19, 27
- Threonine and Lysine Metabolism: 19, 23
- Reactions with no subsystem: 19, 10
- Glycine and Serine Metabolism: 18, 33
- Methionine Metabolism: 18, 21
- Nitrogen metabolism: 17, 19
- Valine, leucine, and isoleucine metabolism: 16, 21
- Histidine metabolism: 14, 18
- Murein Biosynthesis: 14, 11
- Cysteine Metabolism: 13, 33
- Citric Acid Cycle: 11, 23
- Pentose phosphate pathway: 11, 11
- Pyruvate metabolism: 10, 14
- Alanine and Aspartate Metabolism: 9, 9
- Anaplerotic Reactions: 8, 12
- Folate Metabolism: 8, 19
- Metabolite Repair: 8, 2
- Methylglyoxal Metabolism: 6, 8
- Glutamate metabolism: 6, 12
- Intracellular demand: 6, 0
- Glyoxylate Metabolism: 5, 5
- Tyrosine metabolism: 4, 4
- Amino Acid Metabolism: 4, 0
- Valine, leucine and isoleucine degradation: 3, 7
- ROS Detoxification: 2, 7
- Alternate Carbon: 2, 1
- Biomass and maintenance functions: 2, 2
- Riboflavin metabolism: 1, 1
- Butanoate metabolism: 1, 2
- Nucleotides and nucleic acids: 1, 1
- Glycine, serine and threonine metabolism: 1, 1
- Alternate Carbon and Nitrogen source, Amines and Polyamines Metabolism: 1, 1
- Sulfite metabolism: 1, 2
- Other Amino Acid Metabolism: 1, 4
- Selenoamino acid metabolism: 1, 1
- Cofactor and Prosthetic Group Metabolism: 1, 7
- Iron uptake and metabolism: 1, 1
- Benzoate degradation: 1, 10
- Glutathione metabolism: 1, 1
- Terpenoid backbone biosynthesis: 1, 1

Biomass reaction E. coli biomass objective function (iML1515) - core - with 75.37 GAM estimate: 0.000714625 10-Formyltetrahydrofolate [cytoplasm] + 0.000714625 Pyridoxal 5'-phosphate [cytoplasm] + 0.000492846 Two disacharide linked murein units, tripeptide crosslinked tetrapeptide (A2pm->D-ala) (middle of chain) [periplasm] + 0.192098 L-Threonine [cytoplasm] + 0.000714625 Reduced glutathione [cytoplasm] + 0.000714625 Thiamine diphosphate [cytoplasm] + 0.000255337 Nickel [cytoplasm] + 0.000546247 Manganese [cytoplasm] + 2.24322e-05 Molybdopterin guanine dinucleotide [cytoplasm] + 0.000714625 Siroheme [cytoplasm] + 0.279582 L-Serine [cytoplasm] + 0.176177 CTP [cytoplasm] + 0.000894083 Acetyl-CoA [cytoplasm] + 0.237993 L-Arginine [cytoplasm] + 0.315858 L-Aspartate [cytoplasm] + 0.00109567 Two linked disacharide tripeptide murein units (uncrosslinked, middle of chain) [periplasm] + 0.000714625 5-Methyltetrahydrofolate [cytoplasm] + 0.00586762 Nicotinamide adenine dinucleotide [cytoplasm] + 0.00685773 Magnesium [cytoplasm] + 0.438244 L-Methionine [cytoplasm] + 0.010287 Ammonium [cytoplasm] + 0.000714625 Chorismate [cytoplasm] + 0.000269566 Zinc [cytoplasm] + 0.000714625 Ubiquinol-8 [cytoplasm] + 0.550902 L-Tyrosine [cytoplasm] + 0.0116256 L-Cysteine [cytoplasm] + 0.000714625 S-Adenosyl-L-methionine [cytoplasm] + 0.280834 L-Tryptophan [cytoplasm] + 0.111063 L-Lysine [cytoplasm] + 75.4606 ATP [cytoplasm] + 0.000714625 5,6,7,8-Tetrahydrofolate [cytoplasm] + 0.0197853 DTTP [cytoplasm] + 0.126409 Phosphatidylethanolamine (dihexadecanoyl, n-C16:0) [periplasm] + 0.0303372 Phosphatidylglycerol (dihexadecanoyl, n-C16:0) [periplasm] + 0.302691 Glycogen [cytoplasm] + 0.0417704 DCTP [cytoplasm] + 0.00842653 Cardiolipin (tetrahexadecanoyl, n-C16:0) [periplasm] + 0.000282021 Cardiolipin (tetraoctadec-11-enoyl, n-C18:1) [periplasm] + 0.00423127 Phosphatidylethanolamine (dioctadec-11-enoyl, n-C18:1) [periplasm] + 1.97629e-05 Co2+ [cytoplasm] + 0.0834495 UTP [cytoplasm] + 0.154303 Potassium [cytoplasm] + 0.00530832 Fe2+ [cytoplasm] + 0.0197611 DATP [cytoplasm] + 0.00143246 Nicotinamide adenine dinucleotide phosphate [cytoplasm] + 0.169985 L-Glutamate [cytoplasm] + 0.385286 L-Isoleucine [cytoplasm] + 0.000714625 Heme O [cytoplasm] + 0.00438347 Two linked disacharide tetrapeptide murein units (uncrosslinked, middle of chain) [periplasm] + 0.0839953 L-Glutamine [cytoplasm] + 0.00101551 Phosphatidylglycerol (dioctadec-11-enoyl, n-C18:1) [periplasm] + 0.00617235 Iron (Fe3+) [cytoplasm] + 2.24322e-05 Molybdopterin cytosine dinucleotide [cytoplasm] + 0.166992 L-Alanine [cytoplasm] + 0.537977 L-Phenylalanine [cytoplasm] + 0.000714625 5,10-Methylenetetrahydrofolate [cytoplasm] + 0.000560476 Copper [cytoplasm] + 0.000176253 Undecaprenyl diphosphate [cytoplasm] + 0.0152015 KDO(2)-lipid IV(A) [extracellular] + 70.457 H2O [cytoplasm] + 0.00411464 Calcium [cytoplasm] + 0.0813022 Glycine [cytoplasm] + 9.93425e-05 Malonyl CoA [cytoplasm] + 0.00443805 Two disacharide linked murein units, tetrapeptide corsslinked tetrapeptide (A2pm->D-ala) (middle of chain) [periplasm] + 0.00411464 Chloride [cytoplasm] + 0.00802618 Phosphatidylethanolamine (dihexadec-9enoyl, n-C16:1) [periplasm] + 0.00822014 L-Histidine [cytoplasm] + 2.05534e-05 [2Fe-2S] iron-sulfur cluster [cytoplasm] + 0.000714625 Riboflavin [cytoplasm] + 0.00192628 Phosphatidylglycerol (dihexadec-9-enoyl, n-C16:1) [periplasm] + 0.00342926 Sulfate [cytoplasm] + 0.106617 Putrescine [cytoplasm] + 0.17603 GTP [cytoplasm] + 6.4092e-06 Biotin [cytoplasm] + 0.000714625 Protoheme [cytoplasm] + 0.00107354 Nicotinamide adenine dinucleotide phosphate - reduced [cytoplasm] + 0.241178 L-Valine [cytoplasm] + 0.319096 L-Proline [cytoplasm] + 5.53361e-06 Molybdate [cytoplasm] + 0.000205534 [4Fe-4S] iron-sulfur cluster [cytoplasm] + 0.000144207 Nicotinamide adenine dinucleotide - reduced [cytoplasm] + 0.00184585 Coenzyme A [cytoplasm] + 0.192098 L-Asparagine [cytoplasm] + 0.315858 L-Leucine [cytoplasm] + 0.00054824 Three disacharide linked murein units (tetrapeptide crosslinked tetrapeptide (A2pm->D-ala) & tetrapeptide corsslinked tetrapeptide (A2pm->D-ala)) (middle of chain) [periplasm] + 0.0417354 DGTP [cytoplasm] + 0.000714625 Flavin adenine dinucleotide oxidized [cytoplasm] + 0.000314051 Succinyl-CoA [cytoplasm] + 0.000535079 Cardiolipin (tetrahexadec-9-enoyl, n-C16:1) [periplasm] => 75.3772 H+ [cytoplasm] + 75.3772 ADP [cytoplasm] + 75.3741 Phosphate [cytoplasm] + 0.642056 Diphosphate [cytoplasm]

Biomass reaction E. coli biomass objective function (iML1515) - WT - with 75.37 GAM estimate: 0.000223 10-Formyltetrahydrofolate [cytoplasm] + 0.000223 Pyridoxal 5'-phosphate [cytoplasm] + 0.000605 Two disacharide linked murein units, tripeptide crosslinked tetrapeptide (A2pm->D-ala) (middle of chain) [periplasm] + 0.246506 L-Threonine [cytoplasm] + 0.000223 Adenosylcobalamin [cytoplasm] + 0.000223 Reduced glutathione [cytoplasm] + 0.000223 Thiamine diphosphate [cytoplasm] + 0.000307 Nickel [cytoplasm] + 0.000658 Manganese [cytoplasm] + 7e-06 Molybdopterin guanine dinucleotide [cytoplasm] + 0.000223 Siroheme [cytoplasm] + 0.209684 L-Serine [cytoplasm] + 0.129799 CTP [cytoplasm] + 0.000279 Acetyl-CoA [cytoplasm] + 0.28742 L-Arginine [cytoplasm] + 0.234232 L-Aspartate [cytoplasm] + 0.001345 Two linked disacharide tripeptide murein units (uncrosslinked, middle of chain) [periplasm] + 0.000223 5-Methyltetrahydrofolate [cytoplasm] + 0.001787 Nicotinamide adenine dinucleotide [cytoplasm] + 0.008253 Magnesium [cytoplasm] + 0.149336 L-Methionine [cytoplasm] + 0.012379 Ammonium [cytoplasm] + 0.000223 Chorismate [cytoplasm] + 0.000324 Zinc [cytoplasm] + 0.000223 Ubiquinol-8 [cytoplasm] + 0.133993 L-Tyrosine [cytoplasm] + 0.088988 L-Cysteine [cytoplasm] + 0.000223 S-Adenosyl-L-methionine [cytoplasm] + 0.055234 L-Tryptophan [cytoplasm] + 0.333448 L-Lysine [cytoplasm] + 75.5522 ATP [cytoplasm] + 0.000223 5,6,7,8-Tetrahydrofolate [cytoplasm] + 0.024805 DTTP [cytoplasm] + 0.044164 Phosphatidylethanolamine (dihexadecanoyl, n-C16:0) [periplasm] + 0.010599 Phosphatidylglycerol (dihexadecanoyl, n-C16:0) [periplasm] + 0.154187 Glycogen [cytoplasm] + 0.025612 DCTP [cytoplasm] + 0.002944 Cardiolipin (tetrahexadecanoyl, n-C16:0) [periplasm] + 0.00118 Cardiolipin (tetraoctadec-11-enoyl, n-C18:1) [periplasm] + 0.008151 Core oligosaccharide lipid A [extracellular] + 0.017704 Phosphatidylethanolamine (dioctadec-11-enoyl, n-C18:1) [periplasm] + 2.4e-05 Co2+ [cytoplasm] + 0.140101 UTP [cytoplasm] + 0.18569 Potassium [cytoplasm] + 0.006388 Fe2+ [cytoplasm] + 0.024805 DATP [cytoplasm] + 0.000112 Nicotinamide adenine dinucleotide phosphate [cytoplasm] + 0.255712 L-Glutamate [cytoplasm] + 0.006744 Spermidine [cytoplasm] + 0.282306 L-Isoleucine [cytoplasm] + 0.000223 Heme O [cytoplasm] + 0.005381 Two linked disacharide tetrapeptide murein units (uncrosslinked, middle of chain) [periplasm] + 0.255712 L-Glutamine [cytoplasm] + 0.004249 Phosphatidylglycerol (dioctadec-11-enoyl, n-C18:1) [periplasm] + 0.007428 Iron (Fe3+) [cytoplasm] + 7e-06 Molybdopterin cytosine dinucleotide [cytoplasm] + 0.499149 L-Alanine [cytoplasm] + 0.180021 L-Phenylalanine [cytoplasm] + 0.000223 5,10-Methylenetetrahydrofolate [cytoplasm] + 0.000223 2-Demethylmenaquinol 8 [cytoplasm] + 0.000674 Copper [cytoplasm] + 3e-06 Lipoate (protein bound) [cytoplasm] + 5.5e-05 Undecaprenyl diphosphate [cytoplasm] + 70.0288 H2O [cytoplasm] + 0.004952 Calcium [cytoplasm] + 0.595297 Glycine [cytoplasm] + 3.1e-05 Malonyl CoA [cytoplasm] + 0.005448 Two disacharide linked murein units, tetrapeptide corsslinked tetrapeptide (A2pm->D-ala) (middle of chain) [periplasm] + 0.000223 Menaquinol 8 [cytoplasm] + 0.004952 Chloride [cytoplasm] + 0.03435 Phosphatidylethanolamine (dihexadec-9enoyl, n-C16:1) [periplasm] + 0.092056 L-Histidine [cytoplasm] + 2.5e-05 [2Fe-2S] iron-sulfur cluster [cytoplasm] + 0.000223 Riboflavin [cytoplasm] + 0.008244 Phosphatidylglycerol (dihexadec-9-enoyl, n-C16:1) [periplasm] + 0.004126 Sulfate [cytoplasm] + 0.03327 Putrescine [cytoplasm] + 0.209121 GTP [cytoplasm] + 2e-06 Biotin [cytoplasm] + 0.000223 Protoheme [cytoplasm] + 0.000335 Nicotinamide adenine dinucleotide phosphate - reduced [cytoplasm] + 0.411184 L-Valine [cytoplasm] + 0.214798 L-Proline [cytoplasm] + 7e-06 Molybdate [cytoplasm] + 0.000248 [4Fe-4S] iron-sulfur cluster [cytoplasm] + 4.5e-05 Nicotinamide adenine dinucleotide - reduced [cytoplasm] + 0.000168 Coenzyme A [cytoplasm] + 0.234232 L-Asparagine [cytoplasm] + 0.437778 L-Leucine [cytoplasm] + 0.000223 Enterochelin [cytoplasm] + 0.000673 Three disacharide linked murein units (tetrapeptide crosslinked tetrapeptide (A2pm->D-ala) & tetrapeptide corsslinked tetrapeptide (A2pm->D-ala)) (middle of chain) [periplasm] + 0.025612 DGTP [cytoplasm] + 0.000223 Flavin adenine dinucleotide oxidized [cytoplasm] + 9.8e-05 Succinyl-CoA [cytoplasm] + 0.00229 Cardiolipin (tetrahexadec-9-enoyl, n-C16:1) [periplasm] => 75.3772 H+ [cytoplasm] + 75.3772 ADP [cytoplasm] + 75.3732 Phosphate [cytoplasm] + 0.749831 Diphosphate [cytoplasm]